One subsystem of E_rectale_ATCC33656 (cumbof/muODE), a genome-scale metabolic model of an organism or community that the file does not name: 18 reactions and 1 gene.

reaction | equation | compartment | EC | gene rule | PMID
Tryptamine:oxygen oxidoreductase(deaminating)(flavin-containing) | H2O + O2 + Tryptamine => NH3 + H2O2 + Indoleacetaldehyde | cytosol | 1.4.3.4 | NC_012781_1_2442 | -
Tyramine:oxygen oxidoreductase(deaminating)(flavin-containing) | H2O + O2 + Tyramine => NH3 + H2O2 + 4-Hydroxyphenylacetaldehyde | cytosol | 1.4.3.4 | NC_012781_1_2442 | -
Aminoacetone:oxygen oxidoreductase(deaminating)(flavin-containing) | H2O + O2 + Aminoacetone => NH3 + H2O2 + 2-Oxopropanal | cytosol | 1.4.3.4 | NC_012781_1_2442 | -
4-[(1R)-2-Amino-1-hydroxyethyl]-1,2-benzenediol:oxygen oxidoreductase(deaminating)(flavin-containing) | H2O + O2 + Arterenol => NH3 + H2O2 + 3,4-Dihydroxymandelaldehyde | cytosol | 1.4.3.4 | NC_012781_1_2442 | -
Phenethylamine:oxygen oxidoreductase (deaminating) | H2O + O2 + Phenethylamine => NH3 + H2O2 + alpha-Tolualdehyde | cytosol | 1.4.3.4 | NC_012781_1_2442 | -
5-Hydroxytryptamine:oxygen oxidoreductase(deaminating)(flavin-containing) | H2O + O2 + Serotonin => NH3 + H2O2 + 5-Hydroxyindoleacetaldehyde | cytosol | 1.4.3.4 | NC_012781_1_2442 | -
4-[(1R)-1-Hydroxy-2-(methylamino)ethyl]-1,2-benzenediol:oxygen oxidoreductase(deaminating)(flavin-containing) | H2O + O2 + L-Adrenaline => H2O2 + Methanamine + 3,4-Dihydroxymandelaldehyde | cytosol | 1.4.3.4 | NC_012781_1_2442 | -
N-Acetylputrescine:oxygen oxidoreductase(deaminating)(flavin-containing) | H2O + O2 + N-Acetylputrescine => NH3 + H2O2 + N4-Acetylaminobutanal | cytosol | 1.4.3.4 | NC_012781_1_2442 | -
4-(2-Aminoethyl)-1,2-benzenediol:oxygen oxidoreductase(deaminating)(flavin-containing) | H2O + O2 + Dopamine => NH3 + H2O2 + Protocatechuatealdehyde | cytosol | 1.4.3.4 | NC_012781_1_2442 | -
N-Methylhistamine:oxygen oxidoreductase (deaminating) (copper-containing) | H2O + O2 + 3-Methylhistamine => NH3 + H2O2 + Methylimidazoleacetaldehyde | cytosol | 1.4.3.4 | NC_012781_1_2442 | -
3-Methoxytyramine:oxygen oxidoreductase (deaminating) (copper-containing) | H2O + O2 + 3-Methoxytyramine => NH3 + H2O2 + 3-Methoxy-4-hydroxyphenylacetaldehyde | cytosol | 1.4.3.4 | NC_012781_1_2442 | -
L-Normetanephrine:oxygen oxidoreductase (deaminating) (copper-containing) | H2O + O2 + L-Normetanephrine => NH3 + H2O2 + 3-Methoxy-4-hydroxyphenylglycolaldehyde | cytosol | 1.4.3.4 | NC_012781_1_2442 | -
L-Metanephrine:oxygen oxidoreductase (deaminating) (flavin-containing) | H2O + O2 + L-Metanephrine => H2O2 + Methanamine + 3-Methoxy-4-hydroxyphenylglycolaldehyde | cytosol | 1.4.3.4 | NC_012781_1_2442 | -
3-Hydroxykynurenamine:oxygen oxidoreductase(deaminating)(flavin-containing) | O2 + 3-Hydroxykynurenamine => NH3 + H2O2 + Quinoline-4,8-diol | cytosol | 1.4.3.4 | NC_012781_1_2442 | -
5-Hydroxykynurenamine:oxygen oxidoreductase(deaminating)(flavin-containing) | O2 + 5-Hydroxykynurenamine => NH3 + H2O2 + Quinoline-4,6-diol | cytosol | 1.4.3.4 | NC_012781_1_2442 | -
didemethylcitalopram:oxygen oxidoreductase(deaminating)(flavin-containing) | H2O + O2 + Didemethylcitalopram => NH3 + H2O2 + Citalopram aldehyde | cytosol | 1.4.3.4 | NC_012781_1_2442 | -
Citalopram:oxygen oxidoreductase(deaminating)(flavin-containing) | H2O + O2 + Citalopram => H2O2 + Citalopram aldehyde + (CH3)2NH | cytosol | 1.4.3.4 | NC_012781_1_2442 | -
Demethylcitalopram:oxygen oxidoreductase(deaminating)(flavin-containing) | H2O + O2 + Demethylcitalopram => H2O2 + Methanamine + Citalopram aldehyde | cytosol | 1.4.3.4 | NC_012781_1_2442 | -

Subsystem: L-tryptophan degradation VI (via tryptamine)